One subsystem of Generated from BioCyc Pathway/Genome Database (bernardnguyen/RetSynth), a genome-scale metabolic model of an organism or community that the file does not name: 9 reactions.

- 5-hydroxy-2-oxopentanoate → 2-oxopent-4-enoate + H2O in the CCO-CYTOSOL. RXN-9168, no gene assigned.
- 2-oxopent-4-enoate + an oxidized electron acceptor → 2-oxopenta-3,4-dienoate + a reduced electron acceptor in the CCO-CYTOSOL. RXN-9169 (EC 1.-.-.-), no gene assigned.
- 2-oxohexa-4,5-cyclopropyl-5-enoate + acetyl-CoA + H2O → H+ + 3-hydroxy-3-carboxy-4,5-cyclopropylhex-5-enoate + CoA in the CCO-CYTOSOL. RXN-9171 (EC 2.3.-.-), no gene assigned.
- 3-hydroxy-3-carboxy-4,5-cyclopropylhex-5-enoate → 2-hydroxy-3-carboxy-4,5-cyclopropylhex-5-enoate in the CCO-CYTOSOL. RXN-9172 (EC 5.-.-.-), no gene assigned.
- 2-hydroxy-3-carboxy-4,5-cyclopropylhex-5-enoate + an oxidized electron acceptor → 2-oxo-3-carboxy-4,5-cyclopropylhex-5-enoate + a reduced electron acceptor in the CCO-CYTOSOL. RXN-9173 (EC 1.1.-.-), no gene assigned.
- H+ + 2-oxo-3-carboxy-4,5-cyclopropylhex-5-enoate → beta-methylenecyclopropyl pyruvate + CO2 in the CCO-CYTOSOL. RXN-9174 (EC 4.1.1.-), no gene assigned.
- beta-methylenecyclopropyl pyruvate + L-alanine ⇌ hypoglycin A + pyruvate in the CCO-CYTOSOL. RXN-9175 (EC 2.6.1.-), no gene assigned.
- glutathione + hypoglycin A → hypoglycin B + L-cysteinyl-glycine in the CCO-CYTOSOL. RXN-9157 (EC 2.3.2.2), no gene assigned.
- 2-oxohexa-4,5-cyclopropyl-5-enoate + an aminated amino group donor ⇌ L-alpha-(methylenecyclopropyl)-glycine + a deaminated amino group donor in the CCO-CYTOSOL. RXN-9189 (EC 2.6.1.-), no gene assigned.

Subsystem: hypoglycin biosynthesis